One subsystem of Path2Models BMID000000140372, a genome-scale metabolic model of Cryptococcus neoformans var. neoformans serotype D (strain JEC21 / ATCC MYA-565): 40 reactions and 32 genes.
The model assigns no subsystems; reactions are grouped by the KEGG pathway of their KEGG reaction, so a group may be only a fragment of its pathway. Arrows are two-way because the pipeline did not curate directions.

1. CDP-diacylglycerol:L-serine 3-phosphatidyltransferase, EC 2.7.8.8
   H(+) + CMP + 3-sn-phosphatidyl-L-serine <-> a CDP-diacylglycerol + L-serine  (intracellular)
   Genes: CNC07110

2. CDP-diacylglycerol:myo-inositol 3-phosphatidyltransferase, EC 2.7.8.11
   H(+) + CMP + a 1-phosphatidyl-1D-myo-inositol <-> myo-inositol + a CDP-diacylglycerol  (intracellular)
   Genes: CNH00510

3. CTP:phosphatidate cytidyltransferase, EC 2.7.7.41
   H(+) + diphosphate(3-) + a CDP-diacylglycerol <-> H(+) + a 1,2-diacylglycerol-3-phosphate + CTP(3-)  (intracellular)
   Genes: CND00990

4. 1,2-diacyl-sn-glycerol 3-phosphate phosphohydrolase, EC 3.1.3.4, 3.1.3.81
   1,2-diacyl-sn-glycerol + phosphate <-> a 1,2-diacylglycerol-3-phosphate + H2O  (intracellular)
   Genes: CND05230

5. acyl-CoA:1-acyl-sn-glycerol-3-phosphate 2-O-acyltransferase, EC 2.3.1.51
   a 1,2-diacylglycerol-3-phosphate + CoA <-> 1-acyl-sn-glycerol 3-phosphate + acyl-CoA  (intracellular)
   Genes: CNA03380 or CNH03840 or CNL03840

6. acyl-CoA:sn-glycerol-3-phosphate 1-O-acyltransferase, EC 2.3.1.15
   CoA + 1-acyl-sn-glycerol 3-phosphate <-> acyl-CoA + sn-glycerol 3-phosphate(2-)  (intracellular)
   Genes: CNC02160

7. Acyl-CoA:glycerone-phosphate O-acyltransferase, EC 2.3.1.42
   CoA + 1-acylglycerone 3-phosphate <-> acyl-CoA + glycerone phosphate  (intracellular)
   Genes: CNC02160

8. Acyl-CoA:1-acyl-sn-glycero-3-phosphocholine O-acyltransferase, EC 2.3.1.23, 2.3.1.51
   a 1,2-diacyl-sn-glycero-3-phosphocholine + CoA <-> acyl-CoA + 1-acylglycerophosphocholine  (intracellular)
   Genes: CNA03380

9. 1-Acyl-sn-glycero-3-phosphocholine acylhydrolase, EC 3.1.1.4, 3.1.1.5
   H2O + 1-acylglycerophosphocholine <-> L-alpha-glycerophosphocholine + fatty acid anion  (intracellular)
   Genes: CND04180 or CNM00920

10. 1-Acyl-sn-glycero-3-phosphoethanolamine aldehydohydrolase, EC 3.1.1.5
   H2O + 1-acyl-sn-glycero-3-phosphoethanolamine <-> H(+) + sn-glycero-3-phosphoethanolamine zwitterion + fatty acid anion  (intracellular)
   Genes: CND04180 or CNM00920

11. L-2-Lysophosphatidylethanolamine aldehydohydrolase, EC 3.1.1.5
   H2O + 2-acyl-sn-glycero-3-phosphoethanolamine <-> sn-glycero-3-phosphoethanolamine zwitterion + fatty acid anion  (intracellular)
   Genes: CND04180 or CNF02430

12. R02744, EC 3.1.1.5
   H2O + 2-acylglycerophosphocholine <-> H(+) + L-alpha-glycerophosphocholine + fatty acid anion  (intracellular)
   Genes: CND04180 or CNF02430

13. cardiolipin acylhydrolase, EC 3.1.1.-
   H2O + a cardiolipin <-> H(+) + a monolysocardiolipin + fatty acid anion  (intracellular)
   Genes: CNE00570

14. R09037, EC 2.3.1.-
   CoA + a cardiolipin <-> a monolysocardiolipin + acyl-CoA  (intracellular)
   Genes: CNB03130

15. Acyl-CoA:1-acyl-sn-glycero-3-phosphoethanolamine O-acyltransferase, EC 2.3.1.23, 2.3.1.51
   CoA + sn-glycero-3-phosphoethanolamine zwitterion <-> acyl-CoA + 1-acyl-sn-glycero-3-phosphoethanolamine  (intracellular)
   Genes: CNA03380

16. acyl-CoA:1-acyl-sn-glycero-3-phosphoinositol O-acyltransferase, EC 2.3.1.-, 2.3.1.51
   CoA + a 1-phosphatidyl-1D-myo-inositol <-> acyl-CoA + 1-acylglycerophosphoinositol  (intracellular)
   Genes: CNA03380

17. acyl-CoA:1-acyl-sn-glycero-3-phosphoglycerol O-acyltransferase, EC 2.3.1.-, 2.3.1.51
   CoA + sn-glycerol 3-phosphate(2-) <-> acyl-CoA + 1-acyl-sn-glycero-3-phosphoglycerol  (intracellular)
   Genes: CNA03380

18. acyl-CoA:1-acyl-sn-glycero-3-phosphoserine O-acyltransferase, EC 2.3.1.-, 2.3.1.51
   CoA + 3-sn-phosphatidyl-L-serine <-> 1-acyl-sn-glycero-3-phosphoserine + acyl-CoA  (intracellular)
   Genes: CNA03380

19. sn-Glycero-3-phosphocholine glycerophosphohydrolase, EC 3.1.4.2, 3.1.4.46
   H2O + L-alpha-glycerophosphocholine <-> H(+) + sn-glycerol 3-phosphate(2-) + choline  (intracellular)
   Genes: CNI02000

20. ATP:choline phosphotransferase, EC 2.7.1.32
   H(+) + choline phosphate + ADP <-> ATP + choline  (intracellular)
   Genes: CNI01400

21. Phosphatidylcholine phosphatidohydrolase, EC 3.1.4.4
   H(+) + a 1,2-diacylglycerol-3-phosphate + choline <-> a 1,2-diacyl-sn-glycero-3-phosphocholine + H2O  (intracellular)
   Genes: CND05920 or CNE01480

22. S-Adenosyl-L-methionine:phosphatidyl-N-dimethylethanolamine N-methyltransferase, EC 2.1.1.16, 2.1.1.71
   H(+) + a 1,2-diacyl-sn-glycero-3-phosphocholine + S-adenosyl-L-homocysteine <-> S-adenosyl-L-methionine + phosphatidyl-N,N-dimethylethanolamine  (intracellular)
   Genes: CND06200

23. S-Adenosyl-L-methionine:phosphatidyl-N-methylethanolamine N-methyltransferase, EC 2.1.1.16, 2.1.1.71
   H(+) + S-adenosyl-L-homocysteine + phosphatidyl-N,N-dimethylethanolamine <-> S-adenosyl-L-methionine + phosphatidyl-N-methylethanolamine  (intracellular)
   Genes: CND06200

24. S-Adenosyl-L-methionine:phosphatidylethanolamine N-methyltransferase, EC 2.1.1.17
   H(+) + S-adenosyl-L-homocysteine + phosphatidyl-N-methylethanolamine <-> S-adenosyl-L-methionine + sn-glycero-3-phosphoethanolamine zwitterion  (intracellular)
   Genes: CNG04250

25. S-adenosyl-L-methionine:1,2-diacyl-sn-glycerol 3-amino-3-carboxypropyltransferase
   H(+) + a diacylglycerolhomoserine + 5'-S-methyl-5'-thioadenosine <-> S-adenosyl-L-methionine + 1,2-diacyl-sn-glycerol  (intracellular)
   Genes: CNE01970

26. CDPethanolamine:1,2-diacylglycerol ethanolaminephosphotransferase, EC 2.7.8.1
   H(+) + CMP + sn-glycero-3-phosphoethanolamine zwitterion <-> CDP-ethanolamine(1-) + 1,2-diacyl-sn-glycerol  (intracellular)
   Genes: CNF04740

27. ATP:1,2-diacylglycerol 3-phosphotransferase, EC 2.7.1.107
   H(+) + a 1,2-diacylglycerol-3-phosphate + ADP <-> ATP + 1,2-diacyl-sn-glycerol  (intracellular)
   Genes: CND05230

28. CTP:1,2-diacyl-sn-glycerol 3-phosphotransferase, EC 2.7.1.174
   H(+) + a 1,2-diacylglycerol-3-phosphate + CDP <-> 1,2-diacyl-sn-glycerol + CTP(3-)  (intracellular)
   Genes: CND05230

29. CTP:choline-phosphate cytidylyltransferase, EC 2.7.7.15
   H(+) + choline phosphate + CTP(3-) <-> H(+) + diphosphate(3-) + CDP-choline(1-)  (intracellular)
   Genes: CNA04100

30. S-adenosylmethionine:diacylglycerylhomoserine N-methyltransferase (diacylglyceryl-N,N,N-trimethylhomoserine-forming)
   3 H(+) + a diacylglyceryl-N,N,N-trimethylhomoserine + 3 S-adenosyl-L-homocysteine <-> a diacylglycerolhomoserine + 3 S-adenosyl-L-methionine  (intracellular)
   Genes: CNE01970

31. Phosphatidylethanolamine phosphatidohydrolase, EC 3.1.4.4
   H2O + sn-glycero-3-phosphoethanolamine zwitterion <-> a 1,2-diacylglycerol-3-phosphate + ethanolamine  (intracellular)
   Genes: CND05920 or CNE01480

32. sn-Glycero-3-phosphoethanolamine glycerophosphohydrolase, EC 3.1.4.2, 3.1.4.46
   H2O + sn-glycero-3-phosphoethanolamine zwitterion <-> H(+) + ethanolamine + sn-glycerol 3-phosphate(2-)  (intracellular)
   Genes: CNI02000

33. L-1-phosphatidylethanolamine:L-serine phosphatidyltransferase, EC 2.7.8.29
   ethanolamine + 3-sn-phosphatidyl-L-serine <-> sn-glycero-3-phosphoethanolamine zwitterion + L-serine  (intracellular)
   Genes: CNA08120 or CND04930 or CNG02480 or CNJ02200

34. Phsophatidyl-L-serine carboxy-lyase, EC 4.1.1.65
   H(+) + 3-sn-phosphatidyl-L-serine <-> CO(2) + sn-glycero-3-phosphoethanolamine zwitterion  (intracellular)
   Genes: CNA08120 or CND04930 or CNG02480 or CNJ02200

35. sn-Glycerol-3-phosphate:NAD+ 2-oxidoreductase, EC 1.1.1.261, 1.1.1.8, 1.1.1.94
   H(+) + NADH(2-) + glycerone phosphate <-> sn-glycerol 3-phosphate(2-) + NAD(+)  (intracellular)
   Genes: CNA01100 or CNC02480

36. sn-Glycerol-3-phosphate:(acceptor) 2-oxidoreductase, EC 1.1.5.3, 1.1.99.5
   H(+) + sn-glycerol 3-phosphate(2-) + FAD <-> H(+) + FADH2 + glycerone phosphate  (intracellular)
   Genes: CNC04310 or CNC04320

37. CDP-diacylglycerol:sn-glycerol-3-phosphate 3-phosphatidyltransferase, EC 2.7.8.5
   H(+) + CMP + 3-(3-sn-phosphatidyl)-sn-glycerol 1-phosphate <-> a CDP-diacylglycerol + sn-glycerol 3-phosphate(2-)  (intracellular)
   Genes: CNC04600

38. CDP-diacylglycerol:phosphatidylglycerol 3-phosphatidyltransferase, EC 2.7.8.-, 2.7.8.5
   H(+) + CMP + a cardiolipin <-> a CDP-diacylglycerol + sn-glycerol 3-phosphate(2-)  (intracellular)
   Genes: CNM01260

39. R07390, EC 2.7.8.-
   alditol + a cardiolipin <-> 2 sn-glycerol 3-phosphate(2-)  (intracellular)
   Genes: CNM01260

40. Phosphocholine phosphohydrolase, EC 2.7.7.15, 3.1.3.75
   H2O + choline phosphate <-> phosphate + choline  (intracellular)
   Genes: CNI01400

Genes: CNC07110, CND05230, CNA03380, CNH03840, CNL03840, CNC02160, CNH00510, CNA04100, CNI01400, CND05920, CNE01480, CNI02000, CNA01100, CNC02480, CNC04310, CNC04320, CNF04740, CND04180, CNM00920, CNF02430, CND00990, CNA08120, CND04930, CNG02480, CNJ02200, CNG04250, CNC04600, CNM01260, CNB03130, CNE00570, CNE01970, CND06200

Subsystem: Glycerophospholipid metabolism